Enterobacter aerogenes (ChildrenGutMicrobialGEMs): Valine, leucine and isoleucine degradation
Organism: Klebsiella aerogenes
7 reactions.

reaction | equation | compartment | EC | gene rule | PMID
rxn02949: (S)-3-Hydroxyisobutyryl-CoA hydro-lyase | H2O + Methacrylyl-CoA <=> (S)-3-Hydroxyisobutyryl-CoA | cyrosol | 4.2.1.17 | - | -
rxn02933: (2S,3S)-3-hydroxy-2-methylbutanoyl-CoA:NAD+ oxidoreductase | NAD + 2-methyl-3-hydroxy-butyryl-CoA <=> H+ + NADH + 2-Methylacetoacetyl-CoA | cyrosol | 1.1.1.178 | - | -
rxn00676: Propanoyl-CoA:acetyl-CoA C-acyltransferase | Acetyl-CoA + Propionyl-CoA <=> CoA + 2-Methylacetoacetyl-CoA | cyrosol | 2.3.1.16 | - | -
rxn00806: L-Leucine:2-oxoglutarate aminotransferase | 2-Oxoglutarate + L-Leucine <=> L-Glutamate + 4MOP | cyrosol | 2.6.1.42 | - | -
rxn01575: L-Isoleucine:2-oxoglutarate aminotransferase | 2-Oxoglutarate + L-Isoleucine <=> L-Glutamate + 3MOP | cyrosol | 2.6.1.42 | - | -
rxn00903: L-Valine:2-oxoglutarate aminotransferase | L-Valine + 2-Oxoglutarate <=> L-Glutamate + 3-Methyl-2-oxobutanoate | cyrosol | 2.6.1.42 | - | -
rxn02934: (2S,3S)-3-Hydroxy-2-methylbutanoyl-CoA hydro-liase | 2-methyl-3-hydroxy-butyryl-CoA <=> H2O + Tiglyl-CoA | cyrosol | 4.2.1.17 | - | -